tRNA charging in Bacteroides fragilis YCH46
Subsystem of Generated by homology with MetaCyc database (JunGeng/Microbiota-D3), a genome-scale metabolic model of Bacteroides fragilis YCH46. It holds 17 reactions and 17 genes.

1. lysinemdashtRNA ligase, EC 6.1.1.6
   ATP + L-lysine + LYS-tRNAs => AMP + Charged-LYS-tRNAs + diphosphate  (system)
   Genes: YP_101086.1

2. valinemdashtRNA ligase, EC 6.1.1.9
   ATP + L-valine + VAL-tRNAs => AMP + Charged-VAL-tRNAs + diphosphate  (system)
   Genes: YP_098334.1

3. threoninemdashtRNA ligase, EC 6.1.1.3
   ATP + L-threonine + THR-tRNAs => AMP + Charged-THR-tRNAs + diphosphate  (system)
   Genes: YP_098968.1

4. glutamatemdashtRNA ligase;glutamyl-tRNAGlu synthetase, EC 6.1.1.17
   ATP + L-glutamate + GLT-tRNAs => AMP + Charged-GLT-tRNAs + diphosphate  (system)
   Genes: YP_101483.1

5. asparaginemdashtRNA ligase;asparaginyl-tRNA synthetase, EC 6.1.1.22
   L-asparagine + ASN-tRNAs + ATP => AMP + Charged-ASN-tRNAs + diphosphate  (system)
   Genes: YP_101292.1

6. methioninemdashtRNA ligase, EC 6.1.1.10
   ATP + ALA-tRNAs + L-methionine => AMP + Charged-MET-tRNAs + diphosphate  (system)
   Genes: YP_101774.3

7. tryptophanmdashtRNA ligase, EC 6.1.1.2
   ATP + L-tryptophan + TRP-tRNAs => AMP + Charged-TRP-tRNAs + diphosphate  (system)
   Genes: YP_101312.1

8. glutaminyl-tRNA synthetase;glutaminemdashtRNA ligase, EC 6.1.1.18
   ATP + L-glutamine + GLN-tRNAs => AMP + Charged-GLN-tRNAs + diphosphate  (system)
   Genes: YP_100042.1

9. aspartyl-tRNAAsp synthetase;aspartatemdashtRNA ligase;aspartyl-tRNA synthetase, EC 6.1.1.12
   ASP-tRNAs + ATP + L-aspartate => AMP + Charged-ASP-tRNAs + diphosphate  (system)
   Genes: YP_099662.1

10. methioninemdashtRNA ligase, EC 6.1.1.10
   ATP + ALA-tRNAs + L-methionine => AMP + L-methionyl-tRNA(fMet) + diphosphate  (system)
   Genes: YP_101774.3

11. alaninemdashtRNA ligase, EC 6.1.1.7
   ALA-tRNAs + ATP + L-alanine => AMP + Charged-ALA-tRNAs + diphosphate  (system)
   Genes: YP_098046.1

12. phenylalaninemdashtRNA ligase, EC 6.1.1.20
   ATP + L-phenylalanine + PHE-tRNAs => AMP + Charged-PHE-tRNAs + diphosphate  (system)
   Genes: YP_099848.1 or YP_100544.1

13. leucinemdashtRNA ligase, EC 6.1.1.4
   ATP + L-leucine + LEU-tRNAs => AMP + Charged-LEU-tRNAs + diphosphate  (system)
   Genes: YP_101857.1

14. tyrosinemdashtRNA ligase, EC 6.1.1.1
   ATP + L-tyrosine + TYR-tRNAs => AMP + Charged-TYR-tRNAs + diphosphate  (system)
   Genes: YP_097351.1

15. L-serine:tRNASer ligase (AMP-forming);seryl-tRNAser synthetase, EC 6.1.1.11
   ATP + L-serine + SER-tRNAs => AMP + Charged-SER-tRNAs + diphosphate  (system)
   Genes: YP_098291.1

16. cysteinemdashtRNA ligase, EC 6.1.1.16
   ATP + L-cysteine + CYS-tRNAs => AMP + Charged-CYS-tRNAs + diphosphate  (system)
   Genes: YP_097479.1

17. argininemdashtRNA ligase, EC 6.1.1.19
   L-arginine + ARG-tRNAs + ATP => AMP + Charged-ARG-tRNAs + diphosphate  (system)
   Genes: YP_101693.1

Genes: YP_101086.1, YP_098334.1, YP_098968.1, YP_101483.1, YP_101292.1, YP_101774.3, YP_101312.1, YP_100042.1, YP_099662.1, YP_098046.1, YP_099848.1, YP_100544.1, YP_101857.1, YP_097351.1, YP_098291.1, YP_097479.1, YP_101693.1